AGORA2 Klebsiella pneumoniae VAKPC280: Transport, periplasmatic (part 2 of 2)
Organism: Klebsiella pneumoniae VAKPC280
466 reactions.
Reactions are grouped by the subsystem they have in other AGORA2 strains.

234. Glycylphenylalanine diffusion extracellular to periplasm
   Glycylphenylalanine [extracellular] <=> Glycylphenylalanine [periplasm]

235. Glycyl-L-phenylalanine transport via ABC system, periplasmatic
   ATP [cytoplasm] + Glycylphenylalanine [periplasm] + H2O [cytoplasm] => ADP [cytoplasm] + Glycylphenylalanine [cytoplasm] + H+ [cytoplasm] + phosphate [cytoplasm]

236. Glycylproline diffusion extracellular to periplasm
   Glycylproline [extracellular] <=> Glycylproline [periplasm]

237. Glycyl-L-proline transport via ABC system, periplasmatic
   ATP [cytoplasm] + Glycylproline [periplasm] + H2O [cytoplasm] => ADP [cytoplasm] + Glycylproline [cytoplasm] + H+ [cytoplasm] + phosphate [cytoplasm]

238. Glycyl-L-tyrosine diffusion extracellular to periplasm
   Glycyl-L-tyrosine [extracellular] <=> Glycyl-L-tyrosine [periplasm]

239. Glycyl-L-tyrosine transport via ABC system, periplasmatic
   ATP [cytoplasm] + Glycyl-L-tyrosine [periplasm] + H2O [cytoplasm] => ADP [cytoplasm] + Glycyl-L-tyrosine [cytoplasm] + H+ [cytoplasm] + phosphate [cytoplasm]

240. Glycine diffusion extracellular to periplasm
   Glycine [extracellular] <=> Glycine [periplasm]

241. Glycine Reversible Transport via Proton Symport, periplasmatic
   Glycine [periplasm] + H+ [periplasm] <=> Glycine [cytoplasm] + H+ [cytoplasm]

242. Guanosine diffusion extracellular to periplasm
   Guanosine [extracellular] <=> Guanosine [periplasm]

243. Guanosine Transport in via Proton Symport Reversible, periplasmatic
   Guanosine [periplasm] + H+ [periplasm] <=> Guanosine [cytoplasm] + H+ [cytoplasm]

244. Water diffusion extracellular to periplasm
   H2O [extracellular] <=> H2O [periplasm]

245. H2O Transport via Diffusion, periplasmatic
   H2O [periplasm] <=> H2O [cytoplasm]

246. hydrogen transport, periplasmatic
   Hydrogen [cytoplasm] <=> Hydrogen [periplasm]

247. Hydrogen diffusion extracellular to periplasm
   Hydrogen [extracellular] <=> Hydrogen [periplasm]

248. Hexadecanoate (n-C16:0) diffusion extracellular to periplasm
   Hexadecanoate (n-C16:0) [extracellular] <=> Hexadecanoate (n-C16:0) [periplasm]

249. Hexadecanoate transport via proton symport, periplasmatic
   H+ [periplasm] + Hexadecanoate (n-C16:0) [periplasm] => H+ [cytoplasm] + Hexadecanoate (n-C16:0) [cytoplasm]

250. hexanesulfonate diffusion extracellular to periplasm
   hexanesulfonate [extracellular] <=> hexanesulfonate [periplasm]

251. hexanesulfonate transport via ABC system, periplasmatic
   ATP [cytoplasm] + H2O [cytoplasm] + hexanesulfonate [periplasm] => ADP [cytoplasm] + H+ [cytoplasm] + hexanesulfonate [cytoplasm] + phosphate [cytoplasm]

252. Mercury (Hg+2) ABC transporter, periplasmatic
   ATP [cytoplasm] + H2O [cytoplasm] + Hg2+ [cytoplasm] => ADP [cytoplasm] + H+ [cytoplasm] + Hg2+ [periplasm] + phosphate [cytoplasm]

253. Hg2+ diffusion extracellular to periplasm
   Hg2+ [extracellular] <=> Hg2+ [periplasm]

254. L-histidine diffusion extracellular to periplasm
   L-histidine [extracellular] <=> L-histidine [periplasm]

255. L-histidine transport via ABC system, periplasmatic, EC 3.6.3.21
   ATP [cytoplasm] + H2O [cytoplasm] + L-histidine [periplasm] => ADP [cytoplasm] + H+ [cytoplasm] + L-histidine [cytoplasm] + phosphate [cytoplasm]

256. L-histidine reversible transport via proton symport, periplasmatic
   H+ [periplasm] + L-histidine [periplasm] <=> H+ [cytoplasm] + L-histidine [cytoplasm]

257. Hypoxanthine diffusion extracellular to periplasm
   Hypoxanthine [extracellular] <=> Hypoxanthine [periplasm]

258. Hypoxanthine transport irreversible, periplasmatic
   Hypoxanthine [periplasm] => Hypoxanthine [cytoplasm]

259. proton diffusion extracellular to periplasm
   H+ [extracellular] <=> H+ [periplasm]

260. L-isoleucine diffusion extracellular to periplasm
   L-isoleucine [extracellular] <=> L-isoleucine [periplasm]

261. L-isoleucine transport via ABC system, periplasmatic
   ATP [cytoplasm] + H2O [cytoplasm] + L-isoleucine [periplasm] => ADP [cytoplasm] + H+ [cytoplasm] + L-isoleucine [cytoplasm] + phosphate [cytoplasm]

262. L-isoleucine reversible transport via proton symport, periplasmatic
   H+ [periplasm] + L-isoleucine [periplasm] <=> H+ [cytoplasm] + L-isoleucine [cytoplasm]

263. myo-inositol diffusion extracellular to periplasm
   myo-inositol [extracellular] <=> myo-inositol [periplasm]

264. Transport of Inositol via Proton Symport, periplasmatic
   H+ [periplasm] + myo-inositol [periplasm] <=> H+ [cytoplasm] + myo-inositol [cytoplasm]

265. Inosine diffusion extracellular to periplasm
   Inosine [extracellular] <=> Inosine [periplasm]

266. Inosine Transport in via Proton Symport, Reversible, periplasmatic
   H+ [periplasm] + Inosine [periplasm] <=> H+ [cytoplasm] + Inosine [cytoplasm]

267. Isethionic acid diffusion extracellular to periplasm
   Isethionic acid [extracellular] <=> Isethionic acid [periplasm]

268. isethionate transport via ABC system, periplasmatic
   ATP [cytoplasm] + H2O [cytoplasm] + Isethionic acid [periplasm] => ADP [cytoplasm] + H+ [cytoplasm] + Isethionic acid [cytoplasm] + phosphate [cytoplasm]

269. Kestopentaose (4 fru, 1 glc inulin-type fructo-oligosaccharide) diffusion extracellular to periplasm
   Kestopentaose (4 fru, 1 glc inulin-type fructo-oligosaccharide) [extracellular] <=> Kestopentaose (4 fru, 1 glc inulin-type fructo-oligosaccharide) [periplasm]

270. Kestotetraose (3 fru, 1 glc inulin-type fructo-oligosaccharide) diffusion extracellular to periplasm
   Kestotetraose (3 fru, 1 glc inulin-type fructo-oligosaccharide) [extracellular] <=> Kestotetraose (3 fru, 1 glc inulin-type fructo-oligosaccharide) [periplasm]

271. Kestose (2 fru, 1 glc inulin-type fructo-oligosaccharide) diffusion extracellular to periplasm
   Kestose (2 fru, 1 glc inulin-type fructo-oligosaccharide) [extracellular] <=> Kestose (2 fru, 1 glc inulin-type fructo-oligosaccharide) [periplasm]

272. potassium diffusion extracellular to periplasm
   potassium [extracellular] <=> potassium [periplasm]

273. potassium transport via uniport reversible (facilitated diffusion), periplasmatic
   potassium [periplasm] <=> potassium [cytoplasm]

274. potassium proton antiporter irreversible, periplasmatic
   H+ [periplasm] + potassium [cytoplasm] => H+ [cytoplasm] + potassium [periplasm]

275. Lactulose diffusion extracellular to periplasm
   Lactulose [extracellular] <=> Lactulose [periplasm]

276. Lactulose transport via proton symport, periplasmatic
   H+ [periplasm] + Lactulose [periplasm] <=> H+ [cytoplasm] + Lactulose [cytoplasm]

277. D-lactate diffusion extracellular to periplasm
   D-lactate [extracellular] <=> D-lactate [periplasm]

278. D-Lactate Transport via Proton Symport, periplasmatic
   H+ [periplasm] + D-lactate [periplasm] <=> H+ [cytoplasm] + D-lactate [cytoplasm]

279. L-lactate diffusion extracellular to periplasm
   L-lactate [extracellular] <=> L-lactate [periplasm]

280. L-Lactate Reversible Transport via Proton Symport, periplasmatic
   H+ [periplasm] + L-lactate [periplasm] <=> H+ [cytoplasm] + L-lactate [cytoplasm]

281. Lactose diffusion extracellular to periplasm
   Lactose [extracellular] <=> Lactose [periplasm]

282. lactose transport via ABC system (import), periplasmatic
   ATP [cytoplasm] + H2O [cytoplasm] + Lactose [periplasm] => ADP [cytoplasm] + H+ [cytoplasm] + Lactose [cytoplasm] + phosphate [cytoplasm]

283. Lactose transport via proton symport, periplasmatic
   H+ [periplasm] + Lactose [periplasm] <=> H+ [cytoplasm] + Lactose [cytoplasm]

284. L-cysteate(1-) diffusion extracellular to periplasm
   L-cysteate(1-) [extracellular] <=> L-cysteate(1-) [periplasm]

285. L-cysteate transport via ABC system, periplasmatic
   L-cysteate(1-) [periplasm] + ATP [cytoplasm] + H2O [cytoplasm] => L-cysteate(1-) [cytoplasm] + ADP [cytoplasm] + H+ [cytoplasm] + phosphate [cytoplasm]

286. L-leucine diffusion extracellular to periplasm
   L-leucine [extracellular] <=> L-leucine [periplasm]

287. L-leucine transport via ABC system, periplasmatic
   ATP [cytoplasm] + H2O [cytoplasm] + L-leucine [periplasm] => ADP [cytoplasm] + H+ [cytoplasm] + L-leucine [cytoplasm] + phosphate [cytoplasm]

288. L-leucine reversible transport via proton symport, periplasmatic
   H+ [periplasm] + L-leucine [periplasm] <=> H+ [cytoplasm] + L-leucine [cytoplasm]

289. Glycodeoxycholic Acid diffusion extracellular to periplasm
   Glycodeoxycholic Acid [extracellular] <=> Glycodeoxycholic Acid [periplasm]

290. Maltohexaose diffusion extracellular to periplasm
   Maltohexaose [extracellular] <=> Maltohexaose [periplasm]

291. maltohexaose transport via ABC system, periplasmatic
   ATP [cytoplasm] + H2O [cytoplasm] + Maltohexaose [periplasm] => ADP [cytoplasm] + H+ [cytoplasm] + Maltohexaose [cytoplasm] + phosphate [cytoplasm]

292. maltotriose diffusion extracellular to periplasm
   maltotriose [extracellular] <=> maltotriose [periplasm]

293. Maltotriose transport via ABC system, periplasmatic, EC 3.6.3
   ATP [cytoplasm] + H2O [cytoplasm] + maltotriose [periplasm] => ADP [cytoplasm] + H+ [cytoplasm] + maltotriose [cytoplasm] + phosphate [cytoplasm]

294. Maltose diffusion extracellular to periplasm
   Maltose [extracellular] <=> Maltose [periplasm]

295. maltose transport via ABC system, periplasmatic, EC 3.6.3.19
   ATP [cytoplasm] + H2O [cytoplasm] + Maltose [periplasm] => ADP [cytoplasm] + H+ [cytoplasm] + Maltose [cytoplasm] + phosphate [cytoplasm]

296. maltose transport via PEP:Pyr PTS, periplasmatic
   Maltose [periplasm] + Phosphoenolpyruvate [cytoplasm] => Maltose 6-phosphate [cytoplasm] + Pyruvate [cytoplasm]

297. (S)-malate(2-) diffusion extracellular to periplasm
   L-malate [extracellular] <=> L-malate [periplasm]

298. na1[c]/malate symporter, periplasmatic
   L-malate [periplasm] + Sodium [periplasm] <=> L-malate [cytoplasm] + Sodium [cytoplasm]

299. L-malate reversible transport via proton symport, periplasmatic
   H+ [periplasm] + L-malate [periplasm] <=> H+ [cytoplasm] + L-malate [cytoplasm]

300. Malate transport via proton symport (2 H), periplasmatic
   2 H+ [periplasm] + L-malate [periplasm] => 2 H+ [cytoplasm] + L-malate [cytoplasm]

301. D-Mannose 6-phosphate diffusion extracellular to periplasm
   D-Mannose 6-phosphate [extracellular] <=> D-Mannose 6-phosphate [periplasm]

302. Mannose-6-phosphate transport via phosphate antiport, periplasmatic
   D-Mannose 6-phosphate [periplasm] + 2 phosphate [cytoplasm] => D-Mannose 6-phosphate [cytoplasm] + 2 phosphate [periplasm]

303. mannotriose (beta-1,4) diffusion extracellular to periplasm
   mannotriose (beta-1,4) [extracellular] <=> mannotriose (beta-1,4) [periplasm]

304. mannotriose transport via ABC transporter, periplasmatic
   ATP [cytoplasm] + H2O [cytoplasm] + mannotriose (beta-1,4) [periplasm] => ADP [cytoplasm] + H+ [cytoplasm] + mannotriose (beta-1,4) [cytoplasm] + phosphate [cytoplasm]

305. D-Mannose diffusion extracellular to periplasm
   D-Mannose [extracellular] <=> D-Mannose [periplasm]

306. mannose transport via ABC transporter, periplasmatic
   ATP [cytoplasm] + H2O [cytoplasm] + D-Mannose [periplasm] => ADP [cytoplasm] + H+ [cytoplasm] + D-Mannose [cytoplasm] + phosphate [cytoplasm]

307. D-mannose transport via PEP:Pyr PTS, periplasmatic
   D-Mannose [periplasm] + Phosphoenolpyruvate [cytoplasm] => D-Mannose 6-phosphate [cytoplasm] + Pyruvate [cytoplasm]

308. Melibiose diffusion extracellular to periplasm
   Melibiose [extracellular] <=> Melibiose [periplasm]

309. melibiose transport via ABC system (import), periplasmatic
   ATP [cytoplasm] + H2O [cytoplasm] + Melibiose [periplasm] => ADP [cytoplasm] + H+ [cytoplasm] + Melibiose [cytoplasm] + phosphate [cytoplasm]

310. Melibiose transport in via symport, reversible, periplasmatic
   H+ [periplasm] + Melibiose [periplasm] <=> H+ [cytoplasm] + Melibiose [cytoplasm]

311. methanol diffusion extracellular to periplasm
   methanol [extracellular] <=> methanol [periplasm]

312. Methanol Diffusion, periplasmatic
   methanol [periplasm] <=> methanol [cytoplasm]

313. L-methionyl-L-alanine diffusion extracellular to periplasm
   L-methionyl-L-alanine [extracellular] <=> L-methionyl-L-alanine [periplasm]

314. L-methionyl-L-alanine transport via ABC system, periplasmatic
   ATP [cytoplasm] + H2O [cytoplasm] + L-methionyl-L-alanine [periplasm] => ADP [cytoplasm] + H+ [cytoplasm] + L-methionyl-L-alanine [cytoplasm] + phosphate [cytoplasm]

315. L-methionine-R-sulfoxide diffusion extracellular to periplasm
   L-methionine-R-sulfoxide [extracellular] <=> L-methionine-R-sulfoxide [periplasm]

316. L-methionine R-oxide transport via ABC system, periplasmatic
   ATP [cytoplasm] + H2O [cytoplasm] + L-methionine-R-sulfoxide [periplasm] => ADP [cytoplasm] + H+ [cytoplasm] + L-methionine-R-sulfoxide [cytoplasm] + phosphate [cytoplasm]

317. L-Methionine Sulfoxide diffusion extracellular to periplasm
   L-Methionine Sulfoxide [extracellular] <=> L-Methionine Sulfoxide [periplasm]

318. L-methionine S-oxide transport via ABC system, periplasmatic
   ATP [cytoplasm] + H2O [cytoplasm] + L-Methionine Sulfoxide [periplasm] => ADP [cytoplasm] + H+ [cytoplasm] + L-Methionine Sulfoxide [cytoplasm] + phosphate [cytoplasm]

319. D-Methionine diffusion extracellular to periplasm
   D-Methionine [extracellular] <=> D-Methionine [periplasm]

320. D-methionine transport via ABC system, periplasmatic
   ATP [cytoplasm] + H2O [cytoplasm] + D-Methionine [periplasm] => ADP [cytoplasm] + H+ [cytoplasm] + D-Methionine [cytoplasm] + phosphate [cytoplasm]

321. L-methionine diffusion extracellular to periplasm
   L-methionine [extracellular] <=> L-methionine [periplasm]

322. L-methionine transport via ABC system, periplasmatic
   ATP [cytoplasm] + H2O [cytoplasm] + L-methionine [periplasm] => ADP [cytoplasm] + H+ [cytoplasm] + L-methionine [cytoplasm] + phosphate [cytoplasm]

323. magnesium diffusion extracellular to periplasm
   magnesium [extracellular] <=> magnesium [periplasm]

324. magnesium transport via ABC system, periplasmatic
   ATP [cytoplasm] + H2O [cytoplasm] + magnesium [periplasm] => ADP [cytoplasm] + H+ [cytoplasm] + magnesium [cytoplasm] + phosphate [cytoplasm]

325. magnesium transport in/out via permease (no H+), periplasmatic
   magnesium [cytoplasm] <=> magnesium [periplasm]

326. Facilitated Diffusion via Aquaporin into Extracellular Space, periplasmatic
   methylammonium [cytoplasm] <=> methylammonium [periplasm]

327. methylammonium diffusion extracellular to periplasm
   methylammonium [extracellular] <=> methylammonium [periplasm]

328. Mn2+ diffusion extracellular to periplasm
   Mn2+ [extracellular] <=> Mn2+ [periplasm]

329. manganese transport via ABC system, periplasmatic
   ATP [cytoplasm] + H2O [cytoplasm] + Mn2+ [periplasm] => ADP [cytoplasm] + H+ [cytoplasm] + Mn2+ [cytoplasm] + phosphate [cytoplasm]

330. manganese transport in via proton symport, periplasmatic
   H+ [periplasm] + Mn2+ [periplasm] => H+ [cytoplasm] + Mn2+ [cytoplasm]

331. D-Mannitol diffusion extracellular to periplasm
   D-Mannitol [extracellular] <=> D-Mannitol [periplasm]

332. mannitol transport via PEP:Pyr PTS, periplasmatic
   D-Mannitol [periplasm] + Phosphoenolpyruvate [cytoplasm] => D-Mannitol 1-phosphate [cytoplasm] + Pyruvate [cytoplasm]

333. 3-(n-Morpholino)Propanesulfonic Acid diffusion extracellular to periplasm
   3-(n-Morpholino)Propanesulfonic Acid [extracellular] <=> 3-(n-Morpholino)Propanesulfonic Acid [periplasm]

334. MOPS transport via ABC system, periplasmatic
   ATP [cytoplasm] + H2O [cytoplasm] + 3-(n-Morpholino)Propanesulfonic Acid [periplasm] => ADP [cytoplasm] + H+ [cytoplasm] + 3-(n-Morpholino)Propanesulfonic Acid [cytoplasm] + phosphate [cytoplasm]

335. methanesulfonate diffusion extracellular to periplasm
   methanesulfonate [extracellular] <=> methanesulfonate [periplasm]

336. methanesulfonate transport via ABC system (periplasm), periplasmatic
   ATP [cytoplasm] + H2O [cytoplasm] + methanesulfonate [periplasm] => ADP [cytoplasm] + H+ [cytoplasm] + methanesulfonate [cytoplasm] + phosphate [cytoplasm]

337. Sodium diffusion extracellular to periplasm
   Sodium [extracellular] <=> Sodium [periplasm]

338. Nicotinic acid transport by proton symport reversible, periplasmatic
   H+ [cytoplasm] + Nicotinate [cytoplasm] <=> H+ [periplasm] + Nicotinate [periplasm]

339. Nicotinate diffusion extracellular to periplasm
   Nicotinate [extracellular] <=> Nicotinate [periplasm]

340. sodium transport out via proton antiport, periplasmatic
   H+ [periplasm] + Sodium [cytoplasm] => H+ [cytoplasm] + Sodium [periplasm]

341. Nicotinamide transport by proton symport reversible, periplasmatic
   H+ [cytoplasm] + Nicotinamide [cytoplasm] <=> H+ [periplasm] + Nicotinamide [periplasm]

342. Nicotinamide diffusion extracellular to periplasm
   Nicotinamide [extracellular] <=> Nicotinamide [periplasm]

343. Nitrosochloramphenicol diffusion extracellular to periplasm
   Nitrosochloramphenicol [extracellular] <=> Nitrosochloramphenicol [periplasm]

344. Transport of Ammonium ion, periplasmatic
   Ammonium [periplasm] <=> Ammonium [cytoplasm]

345. Ammonium diffusion extracellular to periplasm
   Ammonium [extracellular] <=> Ammonium [periplasm]

346. nickel diffusion extracellular to periplasm
   nickel [extracellular] <=> nickel [periplasm]

347. nickel transport via ABC system, periplasmatic
   ATP [cytoplasm] + H2O [cytoplasm] + nickel [periplasm] => ADP [cytoplasm] + H+ [cytoplasm] + nickel [cytoplasm] + phosphate [cytoplasm]

348. NMN diffusion extracellular to periplasm
   NMN [extracellular] <=> NMN [periplasm]

349. NMN permease, periplasmatic
   NMN [periplasm] => NMN [cytoplasm]

350. Nitrite diffusion extracellular to periplasm
   Nitrite [extracellular] <=> Nitrite [periplasm]

351. nitrite transport in via proton symport, reversible, periplasmatic
   H+ [periplasm] + Nitrite [periplasm] <=> H+ [cytoplasm] + Nitrite [cytoplasm]

352. Nitrate diffusion extracellular to periplasm
   Nitrate [extracellular] <=> Nitrate [periplasm]

353. nitrate transport via ABC system, periplasmatic, EC 3.6.3.26
   ATP [cytoplasm] + H2O [cytoplasm] + Nitrate [periplasm] => ADP [cytoplasm] + H+ [cytoplasm] + Nitrate [cytoplasm] + phosphate [cytoplasm]

354. nitrate transport in via proton symport, periplasmatic
   H+ [periplasm] + Nitrate [periplasm] => H+ [cytoplasm] + Nitrate [cytoplasm]

355. Nitrazepam, Benzalin, Neozepam diffusion extracellular to periplasm
   Nitrazepam, Benzalin, Neozepam [extracellular] <=> Nitrazepam, Benzalin, Neozepam [periplasm]

356. O2 transport in via diffusion, periplasmatic
   O2 [periplasm] => O2 [cytoplasm]

357. O2 diffusion extracellular to periplasm
   O2 [extracellular] <=> O2 [periplasm]

358. octadecanoate (n-C18:0) diffusion extracellular to periplasm
   octadecanoate (n-C18:0) [extracellular] <=> octadecanoate (n-C18:0) [periplasm]

359. Octadecanoate transport via proton symport, periplasmatic
   H+ [periplasm] + octadecanoate (n-C18:0) [periplasm] => H+ [cytoplasm] + octadecanoate (n-C18:0) [cytoplasm]

360. Oxalate secretion by diffusion, periplasmatic
   oxalate(2-) [cytoplasm] => oxalate(2-) [periplasm]

361. oxalate(2-) diffusion extracellular to periplasm
   oxalate(2-) [extracellular] <=> oxalate(2-) [periplasm]

362. Lead diffusion extracellular to periplasm
   Lead [extracellular] <=> Lead [periplasm]

363. Lead (Pb+2) ABC transporter, periplasmatic
   ATP [cytoplasm] + H2O [cytoplasm] + Lead [cytoplasm] => ADP [cytoplasm] + H+ [cytoplasm] + Lead [periplasm] + phosphate [cytoplasm]

364. Protoheme diffusion extracellular to periplasm
   Protoheme [extracellular] <=> Protoheme [periplasm]

365. Heme transport via ABC system, periplasmatic
   ATP [cytoplasm] + H2O [cytoplasm] + Protoheme [periplasm] => ADP [cytoplasm] + H+ [cytoplasm] + Protoheme [cytoplasm] + phosphate [cytoplasm]

366. L-phenylalanine diffusion extracellular to periplasm
   L-phenylalanine [extracellular] <=> L-phenylalanine [periplasm]

367. L-phenylalanine reversible transport via proton symport, periplasmatic
   H+ [periplasm] + L-phenylalanine [periplasm] <=> H+ [cytoplasm] + L-phenylalanine [cytoplasm]

368. phosphate transport via ABC system, periplasmatic
   ATP [cytoplasm] + H2O [cytoplasm] + phosphate [periplasm] => ADP [cytoplasm] + H+ [cytoplasm] + 2 phosphate [cytoplasm]

369. PIt6b irreversible, periplasmatic
   H+ [periplasm] + phosphate [periplasm] => H+ [cytoplasm] + phosphate [cytoplasm]

370. PIt7ir, periplasmatic
   3 Sodium [periplasm] + phosphate [periplasm] => 3 Sodium [cytoplasm] + phosphate [cytoplasm]

371. hydrogenphosphate diffusion extracellular to periplasm
   phosphate [extracellular] <=> phosphate [periplasm]

372. (R)-Pantothenate diffusion extracellular to periplasm
   (R)-Pantothenate [extracellular] <=> (R)-Pantothenate [periplasm]

373. Pantothenate sodium symporter, periplasmatic
   Sodium [periplasm] + (R)-Pantothenate [periplasm] => Sodium [cytoplasm] + (R)-Pantothenate [cytoplasm]

374. Diphosphate exporter, periplasmatic
   Diphosphate [cytoplasm] => Diphosphate [periplasm]

375. Diphosphate diffusion extracellular to periplasm
   Diphosphate [extracellular] <=> Diphosphate [periplasm]

376. Phenylpropanoate diffusion extracellular to periplasm
   Phenylpropanoate [extracellular] <=> Phenylpropanoate [periplasm]

377. 3-phenylpropionate transport via proton symport, reversible, periplasmatic
   H+ [periplasm] + Phenylpropanoate [periplasm] <=> H+ [cytoplasm] + Phenylpropanoate [cytoplasm]

378. L-proline diffusion extracellular to periplasm
   L-proline [extracellular] <=> L-proline [periplasm]

379. Transport of Proline via Pat4, periplasmatic
   L-proline [periplasm] <=> L-proline [cytoplasm]

380. L-proline transport via ABC system, periplasmatic
   ATP [cytoplasm] + H2O [cytoplasm] + L-proline [periplasm] => ADP [cytoplasm] + H+ [cytoplasm] + phosphate [cytoplasm] + L-proline [cytoplasm]

381. L proline transport in via proton symport, periplasmatic
   H+ [periplasm] + L-proline [periplasm] => H+ [cytoplasm] + L-proline [cytoplasm]

382. Na+/Proline-L Symporter, periplasmatic
   Sodium [periplasm] + L-proline [periplasm] => Sodium [cytoplasm] + L-proline [cytoplasm]

383. Putrescine diffusion extracellular to periplasm
   Putrescine [extracellular] <=> Putrescine [periplasm]

384. Putrescine-ABC transport, periplasmatic, EC 3.6.3.31
   ATP [cytoplasm] + H2O [cytoplasm] + Putrescine [periplasm] => ADP [cytoplasm] + H+ [cytoplasm] + phosphate [cytoplasm] + Putrescine [cytoplasm]

385. R406 diffusion extracellular to periplasm
   R406 [extracellular] <=> R406 [periplasm]

386. R788 (Fostamatinib) diffusion extracellular to periplasm
   R788 (Fostamatinib) [extracellular] <=> R788 (Fostamatinib) [periplasm]

387. Raffinose diffusion extracellular to periplasm
   Raffinose [extracellular] <=> Raffinose [periplasm]

388. raffinose transport via ABC system (import), periplasmatic
   ATP [cytoplasm] + H2O [cytoplasm] + Raffinose [periplasm] => ADP [cytoplasm] + H+ [cytoplasm] + phosphate [cytoplasm] + Raffinose [cytoplasm]

389. Riboflavin diffusion extracellular to periplasm
   Riboflavin [extracellular] <=> Riboflavin [periplasm]

390. riboflavin transport in via proton symport reversible, periplasmatic
   H+ [periplasm] + Riboflavin [periplasm] <=> H+ [cytoplasm] + Riboflavin [cytoplasm]

391. D-ribose diffusion extracellular to periplasm
   D-ribose [extracellular] <=> D-ribose [periplasm]

392. D-ribose transport via ABC system, periplasmatic, EC 3.6.3.17
   ATP [cytoplasm] + H2O [cytoplasm] + D-ribose [periplasm] => ADP [cytoplasm] + H+ [cytoplasm] + phosphate [cytoplasm] + D-ribose [cytoplasm]

393. D-ribose transport out via ABC system, periplasmatic
   ATP [cytoplasm] + H2O [cytoplasm] + D-ribose [cytoplasm] => ADP [cytoplasm] + H+ [cytoplasm] + phosphate [cytoplasm] + D-ribose [periplasm]

394. L-Rhamnose diffusion extracellular to periplasm
   L-Rhamnose [extracellular] <=> L-Rhamnose [periplasm]

395. L-rhamnose transport via proton symport, periplasmatic
   H+ [periplasm] + L-Rhamnose [periplasm] <=> H+ [cytoplasm] + L-Rhamnose [cytoplasm]

396. Salicin diffusion extracellular to periplasm
   Salicin [extracellular] <=> Salicin [periplasm]

397. salicin transport via PEP:Pyr PTS, periplasmatic
   Phosphoenolpyruvate [cytoplasm] + Salicin [periplasm] => Pyruvate [cytoplasm] + Salicin 6-phosphate [cytoplasm]

398. D-glucitol diffusion extracellular to periplasm
   D-glucitol [extracellular] <=> D-glucitol [periplasm]

399. D sorbitol transport via PEPPyr PTS, periplasmatic
   Phosphoenolpyruvate [cytoplasm] + D-glucitol [periplasm] => Pyruvate [cytoplasm] + D-Sorbitol 6-phosphate [cytoplasm]

400. D-serine diffusion extracellular to periplasm
   D-serine [extracellular] <=> D-serine [periplasm]

401. d_Serine transport via proton symport, periplasmatic
   H+ [periplasm] + D-serine [periplasm] <=> H+ [cytoplasm] + D-serine [cytoplasm]

402. L-serine diffusion extracellular to periplasm
   L-serine [extracellular] <=> L-serine [periplasm]

403. L-serine reversible transport via proton symport, periplasmatic
   H+ [periplasm] + L-serine [periplasm] <=> H+ [cytoplasm] + L-serine [cytoplasm]

404. Siroheme diffusion extracellular to periplasm
   Siroheme [extracellular] <=> Siroheme [periplasm]

405. Siroheme transport via ABC system, periplasmatic
   ATP [cytoplasm] + H2O [cytoplasm] + Siroheme [periplasm] => ADP [cytoplasm] + H+ [cytoplasm] + phosphate [cytoplasm] + Siroheme [cytoplasm]

406. sulfate diffusion extracellular to periplasm
   sulfate [extracellular] <=> sulfate [periplasm]

407. sulfate transport in via proton symport, periplasmatic
   H+ [periplasm] + sulfate [periplasm] <=> H+ [cytoplasm] + sulfate [cytoplasm]

408. sulfate transport via ABC system, periplasmatic, EC 3.6.3.25
   ATP [cytoplasm] + H2O [cytoplasm] + sulfate [periplasm] => ADP [cytoplasm] + H+ [cytoplasm] + phosphate [cytoplasm] + sulfate [cytoplasm]

409. Spermidine diffusion extracellular to periplasm
   Spermidine [extracellular] <=> Spermidine [periplasm]

410. spermidine transport via ABC system, periplasmatic, EC 3.6.3.31
   ATP [cytoplasm] + H2O [cytoplasm] + Spermidine [periplasm] => ADP [cytoplasm] + H+ [cytoplasm] + phosphate [cytoplasm] + Spermidine [cytoplasm]

411. L-Sorbose diffusion extracellular to periplasm
   L-Sorbose [extracellular] <=> L-Sorbose [periplasm]

412. L-sorbose transport via ABC system, periplasmatic
   ATP [cytoplasm] + H2O [cytoplasm] + L-Sorbose [periplasm] => ADP [cytoplasm] + H+ [cytoplasm] + phosphate [cytoplasm] + L-Sorbose [cytoplasm]

413. Stachyose diffusion extracellular to periplasm
   Stachyose [extracellular] <=> Stachyose [periplasm]

414. stachyose transport via ABC system (import), periplasmatic
   ATP [cytoplasm] + H2O [cytoplasm] + Stachyose [periplasm] => ADP [cytoplasm] + H+ [cytoplasm] + phosphate [cytoplasm] + Stachyose [cytoplasm]

415. Succinate diffusion extracellular to periplasm
   Succinate [extracellular] <=> Succinate [periplasm]

416. succinate transport via proton symport (2 H), periplasmatic
   2 H+ [periplasm] + Succinate [periplasm] => 2 H+ [cytoplasm] + Succinate [cytoplasm]

417. Succinate transport via diffusion, periplasmatic
   Succinate [cytoplasm] <=> Succinate [periplasm]

418. Succintate transport via proton symport (3 H), periplasmatic
   3 H+ [periplasm] + Succinate [periplasm] => 3 H+ [cytoplasm] + Succinate [cytoplasm]

419. Sucrose diffusion extracellular to periplasm
   Sucrose [extracellular] <=> Sucrose [periplasm]

420. sucrose transport via PEP:Pyr PTS, periplasmatic
   Phosphoenolpyruvate [cytoplasm] + Sucrose [periplasm] => Pyruvate [cytoplasm] + Sucrose 6-phosphate [cytoplasm]

421. sulfoacetate diffusion extracellular to periplasm
   sulfoacetate [extracellular] <=> sulfoacetate [periplasm]

422. sulfoacetate transport via ABC system, periplasmatic
   ATP [cytoplasm] + H2O [cytoplasm] + sulfoacetate [periplasm] => ADP [cytoplasm] + H+ [cytoplasm] + phosphate [cytoplasm] + sulfoacetate [cytoplasm]

423. Taurine diffusion extracellular to periplasm
   Taurine [extracellular] <=> Taurine [periplasm]

424. taurine transport via ABC system, periplasmatic, EC 3.6.3.36
   ATP [cytoplasm] + H2O [cytoplasm] + Taurine [periplasm] => ADP [cytoplasm] + H+ [cytoplasm] + phosphate [cytoplasm] + Taurine [cytoplasm]

425. Taurocholate diffusion extracellular to periplasm
   taurocholate [extracellular] <=> taurocholate [periplasm]

426. taurochenodeoxycholate diffusion extracellular to periplasm
   taurochenodeoxycholate [extracellular] <=> taurochenodeoxycholate [periplasm]

427. Taurodeoxycholic acid diffusion extracellular to periplasm
   Taurodeoxycholic acid [extracellular] <=> Taurodeoxycholic acid [periplasm]

428. Thiamin diffusion extracellular to periplasm
   Thiamin [extracellular] <=> Thiamin [periplasm]

429. thiamine transport via ABC system, periplasmatic
   ATP [cytoplasm] + H2O [cytoplasm] + Thiamin [periplasm] => ADP [cytoplasm] + H+ [cytoplasm] + phosphate [cytoplasm] + Thiamin [cytoplasm]

430. Thiamine Transport in via Proton Antiport, periplasmatic
   H+ [cytoplasm] + Thiamin [periplasm] <=> H+ [periplasm] + Thiamin [cytoplasm]

431. L-threonine diffusion extracellular to periplasm
   L-threonine [extracellular] <=> L-threonine [periplasm]

432. L-threonine reversible transport via proton symport, periplasmatic
   H+ [periplasm] + L-threonine [periplasm] <=> H+ [cytoplasm] + L-threonine [cytoplasm]

433. Thymidine diffusion extracellular to periplasm
   Thymidine [extracellular] <=> Thymidine [periplasm]

434. Thymidine Transport in via Proton Symport Reversible, periplasmatic
   H+ [periplasm] + Thymidine [periplasm] <=> H+ [cytoplasm] + Thymidine [cytoplasm]

435. Trimethylamine N-oxide diffusion extracellular to periplasm
   Trimethylamine N-oxide [extracellular] <=> Trimethylamine N-oxide [periplasm]

436. trimethylamine diffusion extracellular to periplasm
   trimethylamine [extracellular] <=> trimethylamine [periplasm]

437. Trimethylamine transport via proton symport, reversible, periplasmatic
   H+ [periplasm] + trimethylamine [periplasm] <=> H+ [cytoplasm] + trimethylamine [cytoplasm]

438. Trehalose diffusion extracellular to periplasm
   Trehalose [extracellular] <=> Trehalose [periplasm]

439. trehalose transport via PEP:Pyr PTS, periplasmatic, EC 2.7.1.69
   Phosphoenolpyruvate [cytoplasm] + Trehalose [periplasm] => Pyruvate [cytoplasm] + alpha,alpha-Trehalose 6-phosphate [cytoplasm]

440. L-tryptophan diffusion extracellular to periplasm
   L-tryptophan [extracellular] <=> L-tryptophan [periplasm]

441. L-tryptophan reversible transport via proton symport, periplasmatic
   H+ [periplasm] + L-tryptophan [periplasm] <=> H+ [cytoplasm] + L-tryptophan [cytoplasm]

442. thiosulfate(2-) diffusion extracellular to periplasm
   thiosulfate(2-) [extracellular] <=> thiosulfate(2-) [periplasm]

443. thiosulfate transport via ABC system, periplasmatic, EC 3.6.3.25
   ATP [cytoplasm] + H2O [cytoplasm] + thiosulfate(2-) [periplasm] => ADP [cytoplasm] + H+ [cytoplasm] + phosphate [cytoplasm] + thiosulfate(2-) [cytoplasm]

444. tetradecanoate (n-C14:0) diffusion extracellular to periplasm
   tetradecanoate (n-C14:0) [extracellular] <=> tetradecanoate (n-C14:0) [periplasm]

445. Tetradecanoate transport via proton symport, periplasmatic
   H+ [periplasm] + tetradecanoate (n-C14:0) [periplasm] => H+ [cytoplasm] + tetradecanoate (n-C14:0) [cytoplasm]

446. tyraminium diffusion extracellular to periplasm
   Tyramine [extracellular] <=> Tyramine [periplasm]

447. Tyramine transport in via proton symport reversible, periplasmatic
   H+ [periplasm] + Tyramine [periplasm] <=> H+ [cytoplasm] + Tyramine [cytoplasm]

448. L-tyrosine diffusion extracellular to periplasm
   L-tyrosine [extracellular] <=> L-tyrosine [periplasm]

449. uracil diffusion extracellular to periplasm
   uracil [extracellular] <=> uracil [periplasm]

450. uracil transport in via proton symport, periplasmatic
   H+ [periplasm] + uracil [periplasm] => H+ [cytoplasm] + uracil [cytoplasm]

451. Urea diffusion extracellular to periplasm
   Urea [extracellular] <=> Urea [periplasm]

452. Urea Transport via Facilitate Diffusion, periplasmatic
   Urea [periplasm] <=> Urea [cytoplasm]

453. Uridine diffusion extracellular to periplasm
   Uridine [extracellular] <=> Uridine [periplasm]

454. Uridine Transport in via Proton Symport Reversible, periplasmatic
   H+ [periplasm] + Uridine [periplasm] <=> H+ [cytoplasm] + Uridine [cytoplasm]

455. L-valine diffusion extracellular to periplasm
   L-valine [extracellular] <=> L-valine [periplasm]

456. L-valine transport via ABC system, periplasmatic
   ATP [cytoplasm] + H2O [cytoplasm] + L-valine [periplasm] => ADP [cytoplasm] + H+ [cytoplasm] + phosphate [cytoplasm] + L-valine [cytoplasm]

457. L-valine reversible transport via proton symport, periplasmatic
   H+ [periplasm] + L-valine [periplasm] <=> H+ [cytoplasm] + L-valine [cytoplasm]

458. Xanthine diffusion extracellular to periplasm
   Xanthine [extracellular] <=> Xanthine [periplasm]

459. xanthine transport in via proton symport, periplasmatic
   H+ [periplasm] + Xanthine [periplasm] => H+ [cytoplasm] + Xanthine [cytoplasm]

460. Xylooligosaccharide, xylotetraose diffusion extracellular to periplasm
   Xylooligosaccharide, xylotetraose [extracellular] <=> Xylooligosaccharide, xylotetraose [periplasm]

461. Xylotetraose transport via ABC system, periplasmatic
   ATP [cytoplasm] + H2O [cytoplasm] + Xylooligosaccharide, xylotetraose [periplasm] => ADP [cytoplasm] + H+ [cytoplasm] + phosphate [cytoplasm] + Xylooligosaccharide, xylotetraose [cytoplasm]

462. aldehydo-D-xylose diffusion extracellular to periplasm
   aldehydo-D-xylose [extracellular] <=> aldehydo-D-xylose [periplasm]

463. D-xylose transport via ABC system, periplasmatic
   ATP [cytoplasm] + H2O [cytoplasm] + aldehydo-D-xylose [periplasm] => ADP [cytoplasm] + H+ [cytoplasm] + phosphate [cytoplasm] + aldehydo-D-xylose [cytoplasm]

464. D-Xylose Reversible Transport, periplasmatic
   aldehydo-D-xylose [periplasm] <=> aldehydo-D-xylose [cytoplasm]

465. Zinc diffusion extracellular to periplasm
   Zinc [extracellular] <=> Zinc [periplasm]

466. zinc transport via ABC system, periplasmatic, EC 3.6.3.5
   ATP [cytoplasm] + H2O [cytoplasm] + Zinc [periplasm] => ADP [cytoplasm] + H+ [cytoplasm] + phosphate [cytoplasm] + Zinc [cytoplasm]